MGYG000311580.gff (ParkinsonLab/ChickenGIT_modeling): L-threonine degradation III (to methylglyoxal)
Organism: an organism or community that the file does not name
5 reactions and 3 genes.

- NAD + L-Threonine → H+ + NADH + L-2-Amino-acetoacetate in the cytosol. L-Threonine:NAD+ oxidoreductase (EC 1.1.1.103), encoded by MGYG000311580_15_29660_27102 or MGYG000311580_24_28462_27371.
- H2O + O2 + Tyramine → H2O2 + NH3 + 4-Hydroxyphenylacetaldehyde in the cytosol. Tyramine:oxygen oxidoreductase(deaminating)(flavin-containing) (EC 1.4.3.4, 1.4.3.9), encoded by MGYG000311580_11_36193_37260.
- H2O + O2 + Aminoacetone → H2O2 + NH3 + 2-Oxopropanal in the cytosol. Aminoacetone:oxygen oxidoreductase(deaminating)(flavin-containing) (EC 1.4.3.4, 1.4.3.9), encoded by MGYG000311580_11_36193_37260.
- H2O + O2 + Phenethylamine → H2O2 + NH3 + alpha-Tolualdehyde in the cytosol. Phenethylamine:oxygen oxidoreductase (deaminating) (EC 1.4.3.4, 1.4.3.9), encoded by MGYG000311580_11_36193_37260.
- H2O + O2 + Dopamine → H2O2 + NH3 + Protocatechuatealdehyde in the cytosol. 4-(2-Aminoethyl)-1,2-benzenediol:oxygen oxidoreductase(deaminating)(flavin-containing) (EC 1.4.3.4, 1.4.3.9), encoded by MGYG000311580_11_36193_37260.